SRR9206200.asm1 (Gibbons-Lab/2021_microbiome_course_data): Secondary transporters
Organism: an organism or community that the file does not name
3 reactions and 3 genes.
The model file names no subsystems; reactions are grouped by the subsystem or pathway that their identifiers have in BiGG, VMH, KEGG or MetaCyc, so a group may be only a fragment of its pathway.

1. CAt6
   Calcium [cytosol] + Sodium [extracellular space] ⇌ Calcium [extracellular space] + Sodium [cytosol]
   Genes: k141_55_168
   Rhea 29255, 29256; MetaNetX MNXR96460

2. GALt2_3
   Beta D-Galactose [extracellular space] + H+ [extracellular space] → Beta D-Galactose [cytosol] + H+ [cytosol]

3. NAt6
   H+ [extracellular space] + Sodium [extracellular space] → H+ [cytosol] + Sodium [cytosol]
   Genes: k141_42_26 or k141_47_14

Genes: k141_55_168, k141_42_26, k141_47_14